Bacterial invasion of epithelial cells - Escherichia coli O17:K52:H18 UMN026 (ExPEC)
KEGG pathway eum05100
Organism: Escherichia coli O17:K52:H18 UMN026 (ExPEC) (Prokaryotes > Bacteria > Enterobacteria > Escherichia)
Projected from a reference pathway through KEGG orthologs, so not all of it need apply to this organism.
Class: Human Diseases > Infectious disease: bacterial

Many pathogenic bacteria can invade phagocytic and non-phagocytic cells and colonize them intracellularly, then become disseminated to other cells. Invasive bacteria induce their own uptake by non-phagocytic host cells (e.g. epithelial cells) using two mechanisms referred to as zipper model and trigger model. Listeria, Staphylococcus, Streptococcus, and Yersinia are examples of bacteria that enter using the zipper model. These bacteria express proteins on their surfaces that interact with cellular receptors, initiating signalling cascades that result in close apposition of the cellular membrane around the entering bacteria. Shigella and Salmonella are the examples of bacteria entering cells using the trigger model. These bacteria use type III secretion systems to inject protein effectors that interact with the actin cytoskeleton.

Genes:
- ECUMN_0337: putative adhesin [K13735]
- ECUMN_2317: putative invasin [K13735]
- ECUMN_2829: putative intimin ((attaching and effacing protein) or invasin protein (sivH-like) [K13735]
- ECUMN_4186: Hypothetical protein, putative Bacterial Ig-like domain (group 1), putative Autotransporter adhesin [K13735]
- ECUMN_4184: conserved hypothetical protein [K13287]
- conserved hypothetical protein (ECUMN_4182): putative membrane protein [K13285]
